One subsystem of Path2Models BMID000000142141, a genome-scale metabolic model of Klebsiella pneumoniae subsp. pneumoniae 1084: 15 reactions and 25 genes.
The model assigns no subsystems; reactions are grouped by the KEGG pathway of their KEGG reaction, so a group may be only a fragment of its pathway. Arrows are two-way because the pipeline did not curate directions.

- D-xylulose 5-phosphate(2-) <-> L-ribulose 5-phosphate(2-) in the intracellular. L-ribulose-5-phosphate 4-epimerase (EC 5.1.3.4), encoded by A79E_4241 or A79E_4602. KEGG R05850.
- L-xylulose 5-phosphate(2-) <-> L-ribulose 5-phosphate(2-) in the intracellular. L-ribulose-5-phosphate 3-epimerase (EC 5.-.-.-, 5.1.3.1, 5.1.3.22), encoded by A79E_4603. KEGG R03244.
- H2O + NADP(+) + 2,5-dioxopentanoate <-> 2 H(+) + 2-oxoglutarate + NADPH in the intracellular. 2,5-dioxopentanoate:NADP+ 5-oxidoreductase (EC 1.2.1.-, 1.2.1.26, 1.2.1.3), encoded by A79E_1108. KEGG R00264.
- ascorbate + Protein N(pi)-phospho-L-histidine <-> Protein histidine + L-ascorbate-6-phosphate in the intracellular. R07671 (EC 2.7.1.69), encoded by A79E_2486 or A79E_2487 or A79E_2488 or A79E_3932 or A79E_3933 or A79E_3934 or A79E_4159 or A79E_4605 or A79E_4606 or A79E_4607 or A79E_4990 or A79E_4993 or A79E_4994. KEGG R07671.
- H2O + L-ascorbate-6-phosphate <-> H(+) + 3-dehydro-L-gulonate 6-phosphate in the intracellular. R07677 (EC 3.1.1.-), encoded by A79E_4608. KEGG R07677.
- H(+) + 3-dehydro-L-gulonate 6-phosphate + ADP <-> ATP + 3-dehydro-L-gulonate in the intracellular. ATP:3-dehydro-L-gulonate 6-phosphotransferase (EC 2.7.1.53), encoded by A79E_4025. KEGG R07127.
- H(+) + 3-dehydro-L-gulonate 6-phosphate <-> L-xylulose 5-phosphate(2-) + CO(2) in the intracellular. 3-dehydro-L-gulonate-6-phosphate carboxy-lyase (EC 4.1.1.85), encoded by A79E_4604. KEGG R07125.
- pyruvate + 2-hydroxy-3-oxopropanoate <-> 2-dehydro-3-deoxy-D-glucarate(2-) in the intracellular. R03277 (EC 4.1.2.20), encoded by A79E_0577. KEGG R03277.
- H2O + 2-dehydro-3-deoxy-D-glucarate(2-) <-> D-glucarate in the intracellular. D-glucarate hydro-lyase (EC 4.2.1.40), encoded by A79E_0967. KEGG R08056.
- H2O + 5-dehydro-4-deoxy-D-glucarate(2-) <-> D-glucarate in the intracellular. D-Glucarate hydro-lyase (EC 4.2.1.40), encoded by A79E_0967. KEGG R02752.
- 3 H(+) + NADH(2-) + D-glucarate <-> D-glucurono-6,3-lactone + 2 H2O + NAD(+) in the intracellular. D-Glucuronolactone:NAD+ oxidoreductase (EC 1.2.1.3), encoded by A79E_1108. KEGG R02957.
- H2O + UDP-D-glucose(2-) + 2 NAD(+) <-> 3 H(+) + 2 NADH(2-) + UDP-alpha-D-glucuronate(3-) in the intracellular. UDP-glucose:NAD+ 6-oxidoreductase (EC 1.1.1.22), encoded by A79E_1611. KEGG R00286.
- pyruvate + 2-hydroxy-3-oxopropanoate <-> 5-dehydro-4-deoxy-D-glucarate(2-) in the intracellular. 5-Dehydro-4-deoxy-D-glucarate tartronate-semialdehyde-lyase (EC 4.1.2.20), encoded by A79E_0577. KEGG R02754.
- H2O + 5-dehydro-4-deoxy-D-glucarate(2-) <-> D-galactarate in the intracellular. galactarate hydro-lyase (5-dehydro-4-deoxy-D-glucarate-forming) (EC 4.2.1.42), encoded by A79E_0574. KEGG R05608.
- H2O + L-gulono-1,4-lactone <-> H(+) + L-gulonate in the intracellular. L-Gulono-1,4-lactone lactonohydrolase (EC 3.1.1.17, 3.1.1.25), encoded by A79E_0132. KEGG R02933.

Subsystem: Ascorbate and aldarate metabolism